AGORA2 Salmonella enterica subsp enterica serovar Enteritidis str 648900 1 16: Selenoamino acid metabolism
Organism: Salmonella enterica subsp enterica serovar Enteritidis str 648900 1 16
3 reactions and 4 genes.

1. Se-Adenosylselenohomocysteine Hydrolase, EC 3.3.1.1
   Water + Se-Adenosylselenohomocysteine -> Adenosine + Selenohomocysteine  (cytosol)
   Genes: WP_001007166.1

2. Selenophosphate Synthase, EC 2.7.9.3
   ATP + Water + Selenide -> AMP + hydrogenphosphate + Selenophosphate  (cytosol)
   Genes: SEEE0116_RS39640 or WP_000434523.1

3. selenocysteine synthase, EC 2.9.1.1
   Selenophosphate + L-Seryl-tRNA(Sec) -> proton + hydrogenphosphate + L-Selenocysteinyl-tRNA(Sec)  (cytosol)
   Genes: WP_000933988.1

Genes: WP_001007166.1, WP_000933988.1, SEEE0116_RS39640, WP_000434523.1